AGORA2 Helicobacter pylori UM034: Vitamin B12 metabolism
Organism: Helicobacter pylori UM034
10 reactions and 1 gene.
Reactions are grouped by the subsystem they have in other AGORA2 strains.

1. Cobinamide adenyltransferase (CBIAT), EC 2.5.1.17
   ATP + Cobinamide + H+ ⇌ Adenosyl cobinamide + triphosphate(5-)  (cytoplasm)

2. Adenosyl cobinamide kinase (ADOCBIK), EC 2.7.1.156
   Adenosyl cobinamide + ATP → Adenosyl cobinamide phosphate + ADP + H+  (cytoplasm)

3. Adenosyl cobinamide phosphate guanyltransferase (ACBIPGT), EC 2.7.1.156
   Adenosyl cobinamide phosphate + GTP + H+ → Adenosine-GDP-cobinamide + Diphosphate  (cytoplasm)

4. Adenosylcobalamin 5-phosphate synthase (ADOCBLS), EC 3.1.3.73
   Adenosine-GDP-cobinamide + N1-(alpha-D-ribosyl)-5,6-dimethylbenzimidazole → Adenosylcobalamin + GMP + H+  (cytoplasm)

5. Oxygen Independent coproporphyrinogen-III oxidase (CPPPGO2), EC 1.3.99.22
   2 S-Adenosyl-L-methionine + Coproporphyrinogen III → 2 CO2 + 2 5-Deoxyadenosine + 2 L-methionine + Protoporphyrinogen IX  (cytoplasm)
   Genes: H267_RS0106855

6. protoporphyrinogen oxidase (anaerobic) (PPPGO3), EC 1.3.3.4
   3 Fumarate + Protoporphyrinogen IX → Protoporphyrin + 3 Succinate  (cytoplasm)

7. alpha-ribazole 5-phosphate phosphatase (RZ5PP), EC 3.1.3.-
   N1-(5-Phospho-alpha-D-ribosyl)-5,6-dimethylbenzimidazole + H2O → phosphate + N1-(alpha-D-ribosyl)-5,6-dimethylbenzimidazole  (cytoplasm)

8. uroporphyrinogen methyltransferase (UPP3MT), EC 2.1.1.107
   2 S-Adenosyl-L-methionine + Uroporphyrinogen III → 2 S-Adenosyl-L-homocysteine + dihydrosirohydrochlorin + H+  (cytoplasm)

9. sirohydrochlorin dehydrogenase (NAD) (SHCHD2), EC 1.3.1.76, 2.1.1.107
   dihydrosirohydrochlorin + NAD+ → H+ + NADH + sirohydrochlorin  (cytoplasm)

10. sirohydrochlorin ferrochelatase (SHCHF), EC 2.1.1.107, 1.3.1.76, 4.99.1.4
   Fe2+ + sirohydrochlorin → 3 H+ + Siroheme  (cytoplasm)